Path2Models BMID000000140499: Reactions with no subsystem (part 32 of 76)
Organism: Bacillus cereus (strain AH820)
771 reactions and 20000 genes.

reaction | equation | compartment | EC | gene rule | PMID
MNXR62414_i | 2 H(+) + NADH(2-) + (2-trans-6-trans)-farnesoate <-> (2E,6E)-farnesal + H2O + NAD(+) | intracellular | 1.2.1.3 | MetaCyc_GHSL_1385_MONOMER or MetaCyc_GHSL_1385_MONOMER_100 or MetaCyc_GHSL_1385_MONOMER_101 or MetaCyc_GHSL_1385_MONOMER_102 or MetaCyc_GHSL_1385_MONOMER_103 or MetaCyc_GHSL_1385_MONOMER_104 or MetaCyc_GHSL_1385_MONOMER_105 or MetaCyc_GHSL_1385_MONOMER_106 or MetaCyc_GHSL_1385_MONOMER_107 or MetaCyc_GHSL_1385_MONOMER_108 or MetaCyc_GHSL_1385_MONOMER_109 or MetaCyc_GHSL_1385_MONOMER_110 or MetaCyc_GHSL_1385_MONOMER_111 or MetaCyc_GHSL_1385_MONOMER_112 or MetaCyc_GHSL_1385_MONOMER_113 or MetaCyc_GHSL_1385_MONOMER_114 or MetaCyc_GHSL_1385_MONOMER_115 or MetaCyc_GHSL_1385_MONOMER_116 or MetaCyc_GHSL_1385_MONOMER_117 or MetaCyc_GHSL_1385_MONOMER_118 or MetaCyc_GHSL_1385_MONOMER_119 or MetaCyc_GHSL_1385_MONOMER_120 or MetaCyc_GHSL_1385_MONOMER_121 or MetaCyc_GHSL_1385_MONOMER_122 or MetaCyc_GHSL_1385_MONOMER_123 or MetaCyc_GHSL_1385_MONOMER_124 or MetaCyc_GHSL_1385_MONOMER_125 or MetaCyc_GHSL_1385_MONOMER_126 or MetaCyc_GHSL_1385_MONOMER_127 or MetaCyc_GHSL_1385_MONOMER_128 or MetaCyc_GHSL_1385_MONOMER_129 or MetaCyc_GHSL_1385_MONOMER_130 or MetaCyc_GHSL_1385_MONOMER_131 or MetaCyc_GHSL_1385_MONOMER_132 or MetaCyc_GHSL_1385_MONOMER_133 or MetaCyc_GHSL_1385_MONOMER_134 or MetaCyc_GHSL_1385_MONOMER_135 or MetaCyc_GHSL_1385_MONOMER_136 or MetaCyc_GHSL_1385_MONOMER_137 or MetaCyc_GHSL_1385_MONOMER_138 or MetaCyc_GHSL_1385_MONOMER_139 or MetaCyc_GHSL_1385_MONOMER_140 or MetaCyc_GHSL_1385_MONOMER_141 or MetaCyc_GHSL_1385_MONOMER_142 or MetaCyc_GHSL_1385_MONOMER_143 or MetaCyc_GHSL_1385_MONOMER_144 or MetaCyc_GHSL_1385_MONOMER_145 or MetaCyc_GHSL_1385_MONOMER_146 or MetaCyc_GHSL_1385_MONOMER_147 or MetaCyc_GHSL_1385_MONOMER_148 or MetaCyc_GHSL_1385_MONOMER_149 or MetaCyc_GHSL_1385_MONOMER_150 or MetaCyc_GHSL_1385_MONOMER_151 or MetaCyc_GHSL_1385_MONOMER_152 or MetaCyc_GHSL_1385_MONOMER_153 or MetaCyc_GHSL_1385_MONOMER_154 or MetaCyc_GHSL_1385_MONOMER_155 or MetaCyc_GHSL_1385_MONOMER_156 or MetaCyc_GHSL_1385_MONOMER_157 or MetaCyc_GHSL_1385_MONOMER_158 or MetaCyc_GHSL_1385_MONOMER_159 or MetaCyc_GHSL_1385_MONOMER_160 or MetaCyc_GHSL_1385_MONOMER_161 or MetaCyc_GHSL_1385_MONOMER_162 or MetaCyc_GHSL_1385_MONOMER_163 or MetaCyc_GHSL_1385_MONOMER_164 or MetaCyc_GHSL_1385_MONOMER_165 or MetaCyc_GHSL_1385_MONOMER_166 or MetaCyc_GHSL_1385_MONOMER_167 or MetaCyc_GHSL_1385_MONOMER_168 or MetaCyc_GHSL_1385_MONOMER_169 or MetaCyc_GHSL_1385_MONOMER_170 or MetaCyc_GHSL_1385_MONOMER_171 or MetaCyc_GHSL_1385_MONOMER_172 or MetaCyc_GHSL_1385_MONOMER_173 or MetaCyc_GHSL_1385_MONOMER_174 or MetaCyc_GHSL_1385_MONOMER_175 or MetaCyc_GHSL_1385_MONOMER_176 or MetaCyc_GHSL_1385_MONOMER_177 or MetaCyc_GHSL_1385_MONOMER_178 or MetaCyc_GHSL_1385_MONOMER_179 or MetaCyc_GHSL_1385_MONOMER_180 or MetaCyc_GHSL_1385_MONOMER_181 or MetaCyc_GHSL_1385_MONOMER_182 or MetaCyc_GHSL_1385_MONOMER_183 or MetaCyc_GHSL_1385_MONOMER_184 or MetaCyc_GHSL_1385_MONOMER_185 or MetaCyc_GHSL_1385_MONOMER_186 or MetaCyc_GHSL_1385_MONOMER_187 or MetaCyc_GHSL_1385_MONOMER_188 or MetaCyc_GHSL_1385_MONOMER_189 or MetaCyc_GHSL_1385_MONOMER_190 or MetaCyc_GHSL_1385_MONOMER_191 or MetaCyc_GHSL_1385_MONOMER_192 or MetaCyc_GHSL_1385_MONOMER_193 or MetaCyc_GHSL_1385_MONOMER_194 or MetaCyc_GHSL_1385_MONOMER_195 or MetaCyc_GHSL_1385_MONOMER_196 or MetaCyc_GHSL_1385_MONOMER_197 or MetaCyc_GHSL_1385_MONOMER_198 or MetaCyc_GHSL_1385_MONOMER_199 or MetaCyc_GHSL_1385_MONOMER_200 or MetaCyc_GHSL_1385_MONOMER_201 or MetaCyc_GHSL_1385_MONOMER_202 or MetaCyc_GHSL_1385_MONOMER_203 or MetaCyc_GHSL_1385_MONOMER_204 or MetaCyc_GHSL_1385_MONOMER_205 or MetaCyc_GHSL_1385_MONOMER_206 or MetaCyc_GHSL_1385_MONOMER_207 or MetaCyc_GHSL_1385_MONOMER_208 or MetaCyc_GHSL_1385_MONOMER_209 or MetaCyc_GHSL_1385_MONOMER_210 or MetaCyc_GHSL_1385_MONOMER_211 or MetaCyc_GHSL_1385_MONOMER_212 or MetaCyc_GHSL_1385_MONOMER_213 or MetaCyc_GHSL_1385_MONOMER_214 or MetaCyc_GHSL_1385_MONOMER_215 or MetaCyc_GHSL_1385_MONOMER_216 or MetaCyc_GHSL_1385_MONOMER_217 or MetaCyc_GHSL_1385_MONOMER_218 or MetaCyc_GHSL_1385_MONOMER_219 or MetaCyc_GHSL_1385_MONOMER_220 or MetaCyc_GHSL_1385_MONOMER_221 or MetaCyc_GHSL_1385_MONOMER_222 or MetaCyc_GHSL_1385_MONOMER_223 or MetaCyc_GHSL_1385_MONOMER_224 or MetaCyc_GHSL_1385_MONOMER_225 or MetaCyc_GHSL_1385_MONOMER_226 or MetaCyc_GHSL_1385_MONOMER_227 or MetaCyc_GHSL_1385_MONOMER_228 or MetaCyc_GHSL_1385_MONOMER_229 or MetaCyc_GHSL_1385_MONOMER_230 or MetaCyc_GHSL_1385_MONOMER_231 or MetaCyc_GHSL_1385_MONOMER_232 or MetaCyc_GHSL_1385_MONOMER_233 or MetaCyc_GHSL_1385_MONOMER_234 or MetaCyc_GHSL_1385_MONOMER_235 or MetaCyc_GHSL_1385_MONOMER_236 or MetaCyc_GHSL_1385_MONOMER_237 or MetaCyc_GHSL_1385_MONOMER_238 or MetaCyc_GHSL_1385_MONOMER_239 or MetaCyc_GHSL_1385_MONOMER_240 or MetaCyc_GHSL_1385_MONOMER_241 or MetaCyc_GHSL_1385_MONOMER_242 or MetaCyc_GHSL_1385_MONOMER_243 or MetaCyc_GHSL_1385_MONOMER_244 or MetaCyc_GHSL_1385_MONOMER_245 or MetaCyc_GHSL_1385_MONOMER_246 or MetaCyc_GHSL_1385_MONOMER_247 or MetaCyc_GHSL_1385_MONOMER_248 or MetaCyc_GHSL_1385_MONOMER_249 or MetaCyc_GHSL_1385_MONOMER_250 or MetaCyc_GHSL_1385_MONOMER_251 or MetaCyc_GHSL_1385_MONOMER_252 or MetaCyc_GHSL_1385_MONOMER_253 or MetaCyc_GHSL_1385_MONOMER_254 or MetaCyc_GHSL_1385_MONOMER_255 or MetaCyc_GHSL_1385_MONOMER_256 or MetaCyc_GHSL_1385_MONOMER_257 or MetaCyc_GHSL_1385_MONOMER_258 or MetaCyc_GHSL_1385_MONOMER_259 or MetaCyc_GHSL_1385_MONOMER_260 or MetaCyc_GHSL_1385_MONOMER_261 or MetaCyc_GHSL_1385_MONOMER_262 or MetaCyc_GHSL_1385_MONOMER_263 or MetaCyc_GHSL_1385_MONOMER_264 or MetaCyc_GHSL_1385_MONOMER_265 or MetaCyc_GHSL_1385_MONOMER_266 or MetaCyc_GHSL_1385_MONOMER_267 or MetaCyc_GHSL_1385_MONOMER_268 or MetaCyc_GHSL_1385_MONOMER_269 or MetaCyc_GHSL_1385_MONOMER_270 or MetaCyc_GHSL_1385_MONOMER_271 or MetaCyc_GHSL_1385_MONOMER_272 or MetaCyc_GHSL_1385_MONOMER_273 or MetaCyc_GHSL_1385_MONOMER_274 or MetaCyc_GHSL_1385_MONOMER_275 or MetaCyc_GHSL_1385_MONOMER_276 or MetaCyc_GHSL_1385_MONOMER_277 or MetaCyc_GHSL_1385_MONOMER_278 or MetaCyc_GHSL_1385_MONOMER_279 or MetaCyc_GHSL_1385_MONOMER_280 or MetaCyc_GHSL_1385_MONOMER_281 or MetaCyc_GHSL_1385_MONOMER_282 or MetaCyc_GHSL_1385_MONOMER_283 or MetaCyc_GHSL_1385_MONOMER_284 or MetaCyc_GHSL_1385_MONOMER_285 or MetaCyc_GHSL_1385_MONOMER_286 or MetaCyc_GHSL_1385_MONOMER_287 or MetaCyc_GHSL_1385_MONOMER_288 or MetaCyc_GHSL_1385_MONOMER_289 or MetaCyc_GHSL_1385_MONOMER_290 or MetaCyc_GHSL_1385_MONOMER_291 or MetaCyc_GHSL_1385_MONOMER_292 or MetaCyc_GHSL_1385_MONOMER_293 or MetaCyc_GHSL_1385_MONOMER_294 or MetaCyc_GHSL_1385_MONOMER_295 or MetaCyc_GHSL_1385_MONOMER_296 or MetaCyc_GHSL_1385_MONOMER_297 or MetaCyc_GHSL_1385_MONOMER_298 or MetaCyc_GHSL_1385_MONOMER_299 or MetaCyc_GHSL_1385_MONOMER_300 or MetaCyc_GHSL_1385_MONOMER_301 or MetaCyc_GHSL_1385_MONOMER_302 or MetaCyc_GHSL_1385_MONOMER_303 or MetaCyc_GHSL_1385_MONOMER_304 or MetaCyc_GHSL_1385_MONOMER_305 or MetaCyc_GHSL_1385_MONOMER_306 or MetaCyc_GHSL_1385_MONOMER_307 or MetaCyc_GHSL_1385_MONOMER_308 or MetaCyc_GHSL_1385_MONOMER_309 or MetaCyc_GHSL_1385_MONOMER_310 or MetaCyc_GHSL_1385_MONOMER_311 or MetaCyc_GHSL_1385_MONOMER_312 or MetaCyc_GHSL_1385_MONOMER_313 or MetaCyc_GHSL_1385_MONOMER_314 or MetaCyc_GHSL_1385_MONOMER_315 or MetaCyc_GHSL_1385_MONOMER_316 or MetaCyc_GHSL_1385_MONOMER_317 or MetaCyc_GHSL_1385_MONOMER_318 or MetaCyc_GHSL_1385_MONOMER_319 or MetaCyc_GHSL_1385_MONOMER_320 or MetaCyc_GHSL_1385_MONOMER_321 or MetaCyc_GHSL_1385_MONOMER_322 or MetaCyc_GHSL_1385_MONOMER_323 or MetaCyc_GHSL_1385_MONOMER_324 or MetaCyc_GHSL_1385_MONOMER_325 or MetaCyc_GHSL_1385_MONOMER_326 or MetaCyc_GHSL_1385_MONOMER_327 or MetaCyc_GHSL_1385_MONOMER_328 or MetaCyc_GHSL_1385_MONOMER_329 or MetaCyc_GHSL_1385_MONOMER_330 or MetaCyc_GHSL_1385_MONOMER_331 or MetaCyc_GHSL_1385_MONOMER_332 or MetaCyc_GHSL_1385_MONOMER_333 or MetaCyc_GHSL_1385_MONOMER_334 or MetaCyc_GHSL_1385_MONOMER_335 or MetaCyc_GHSL_1385_MONOMER_336 or MetaCyc_GHSL_1385_MONOMER_337 or MetaCyc_GHSL_1385_MONOMER_338 or MetaCyc_GHSL_1385_MONOMER_339 or MetaCyc_GHSL_1385_MONOMER_340 or MetaCyc_GHSL_1385_MONOMER_341 or MetaCyc_GHSL_1385_MONOMER_342 or MetaCyc_GHSL_1385_MONOMER_343 or MetaCyc_GHSL_1385_MONOMER_344 or MetaCyc_GHSL_1385_MONOMER_345 or MetaCyc_GHSL_1385_MONOMER_346 or MetaCyc_GHSL_1385_MONOMER_347 or MetaCyc_GHSL_1385_MONOMER_348 or MetaCyc_GHSL_1385_MONOMER_349 or MetaCyc_GHSL_1385_MONOMER_350 or MetaCyc_GHSL_1385_MONOMER_351 or MetaCyc_GHSL_1385_MONOMER_352 or MetaCyc_GHSL_1385_MONOMER_353 or MetaCyc_GHSL_1385_MONOMER_354 or MetaCyc_GHSL_1385_MONOMER_355 or MetaCyc_GHSL_1385_MONOMER_356 or MetaCyc_GHSL_1385_MONOMER_357 or MetaCyc_GHSL_1385_MONOMER_358 or MetaCyc_GHSL_1385_MONOMER_359 or MetaCyc_GHSL_1385_MONOMER_360 or MetaCyc_GHSL_1385_MONOMER_361 or MetaCyc_GHSL_1385_MONOMER_362 or MetaCyc_GHSL_1385_MONOMER_363 or MetaCyc_GHSL_1385_MONOMER_364 or MetaCyc_GHSL_1385_MONOMER_365 or MetaCyc_GHSL_1385_MONOMER_366 or MetaCyc_GHSL_1385_MONOMER_367 or MetaCyc_GHSL_1385_MONOMER_368 or MetaCyc_GHSL_1385_MONOMER_369 or MetaCyc_GHSL_1385_MONOMER_370 or MetaCyc_GHSL_1385_MONOMER_371 or MetaCyc_GHSL_1385_MONOMER_372 or MetaCyc_GHSL_1385_MONOMER_373 or MetaCyc_GHSL_1385_MONOMER_374 or MetaCyc_GHSL_1385_MONOMER_375 or MetaCyc_GHSL_1385_MONOMER_376 or MetaCyc_GHSL_1385_MONOMER_377 or MetaCyc_GHSL_1385_MONOMER_378 or MetaCyc_GHSL_1385_MONOMER_379 or MetaCyc_GHSL_1385_MONOMER_380 or MetaCyc_GHSL_1385_MONOMER_381 or MetaCyc_GHSL_1385_MONOMER_382 or MetaCyc_GHSL_1385_MONOMER_383 or MetaCyc_GHSL_1385_MONOMER_384 or MetaCyc_GHSL_1385_MONOMER_385 or MetaCyc_GHSL_1385_MONOMER_386 or MetaCyc_GHSL_1385_MONOMER_387 or MetaCyc_GHSL_1385_MONOMER_388 or MetaCyc_GHSL_1385_MONOMER_389 or MetaCyc_GHSL_1385_MONOMER_390 or MetaCyc_GHSL_1385_MONOMER_391 or MetaCyc_GHSL_1385_MONOMER_392 or MetaCyc_GHSL_1385_MONOMER_393 or MetaCyc_GHSL_1385_MONOMER_394 or MetaCyc_GHSL_1385_MONOMER_395 or MetaCyc_GHSL_1385_MONOMER_396 or MetaCyc_GHSL_1385_MONOMER_397 or MetaCyc_GHSL_1385_MONOMER_398 or MetaCyc_GHSL_1385_MONOMER_399 or MetaCyc_GHSL_1385_MONOMER_400 or MetaCyc_GHSL_1385_MONOMER_401 or MetaCyc_GHSL_1385_MONOMER_402 or MetaCyc_GHSL_1385_MONOMER_403 or MetaCyc_GHSL_1385_MONOMER_404 or MetaCyc_GHSL_1385_MONOMER_405 or MetaCyc_GHSL_1385_MONOMER_406 or MetaCyc_GHSL_1385_MONOMER_407 or MetaCyc_GHSL_1385_MONOMER_408 or MetaCyc_GHSL_1385_MONOMER_409 or MetaCyc_GHSL_1385_MONOMER_410 or MetaCyc_GHSL_1385_MONOMER_411 or MetaCyc_GHSL_1385_MONOMER_412 or MetaCyc_GHSL_1385_MONOMER_413 or MetaCyc_GHSL_1385_MONOMER_414 or MetaCyc_GHSL_1385_MONOMER_415 or MetaCyc_GHSL_1385_MONOMER_416 or MetaCyc_GHSL_1385_MONOMER_417 or MetaCyc_GHSL_1385_MONOMER_418 or MetaCyc_GHSL_1385_MONOMER_419 or MetaCyc_GHSL_1385_MONOMER_420 or MetaCyc_GHSL_1385_MONOMER_421 or MetaCyc_GHSL_1385_MONOMER_422 or MetaCyc_GHSL_1385_MONOMER_423 or MetaCyc_GHSL_1385_MONOMER_424 or MetaCyc_GHSL_1385_MONOMER_425 or MetaCyc_GHSL_1385_MONOMER_426 or MetaCyc_GHSL_1385_MONOMER_427 or MetaCyc_GHSL_1385_MONOMER_428 or MetaCyc_GHSL_1385_MONOMER_429 or MetaCyc_GHSL_1385_MONOMER_430 or MetaCyc_GHSL_1385_MONOMER_431 or MetaCyc_GHSL_1385_MONOMER_432 or MetaCyc_GHSL_1385_MONOMER_433 or MetaCyc_GHSL_1385_MONOMER_434 or MetaCyc_GHSL_1385_MONOMER_435 or MetaCyc_GHSL_1385_MONOMER_436 or MetaCyc_GHSL_1385_MONOMER_437 or MetaCyc_GHSL_1385_MONOMER_438 or MetaCyc_GHSL_1385_MONOMER_439 or MetaCyc_GHSL_1385_MONOMER_440 or MetaCyc_GHSL_1385_MONOMER_441 or MetaCyc_GHSL_1385_MONOMER_442 or MetaCyc_GHSL_1385_MONOMER_443 or MetaCyc_GHSL_1385_MONOMER_444 or MetaCyc_GHSL_1385_MONOMER_445 or MetaCyc_GHSL_1385_MONOMER_446 or MetaCyc_GHSL_1385_MONOMER_447 or MetaCyc_GHSL_1385_MONOMER_448 or MetaCyc_GHSL_1385_MONOMER_449 or MetaCyc_GHSL_1385_MONOMER_450 or MetaCyc_GHSL_1385_MONOMER_451 or MetaCyc_GHSL_1385_MONOMER_452 or MetaCyc_GHSL_1385_MONOMER_453 or MetaCyc_GHSL_1385_MONOMER_454 or MetaCyc_GHSL_1385_MONOMER_455 or MetaCyc_GHSL_1385_MONOMER_456 or MetaCyc_GHSL_1385_MONOMER_457 or MetaCyc_GHSL_1385_MONOMER_458 or MetaCyc_GHSL_1385_MONOMER_459 or MetaCyc_GHSL_1385_MONOMER_460 or MetaCyc_GHSL_1385_MONOMER_461 or MetaCyc_GHSL_1385_MONOMER_462 or MetaCyc_GHSL_1385_MONOMER_463 or MetaCyc_GHSL_1385_MONOMER_464 or MetaCyc_GHSL_1385_MONOMER_465 or MetaCyc_GHSL_1385_MONOMER_466 or MetaCyc_GHSL_1385_MONOMER_467 or MetaCyc_GHSL_1385_MONOMER_468 or MetaCyc_GHSL_1385_MONOMER_469 or MetaCyc_GHSL_1385_MONOMER_470 or MetaCyc_GHSL_1385_MONOMER_471 or MetaCyc_GHSL_1385_MONOMER_472 or MetaCyc_GHSL_1385_MONOMER_473 or MetaCyc_GHSL_1385_MONOMER_474 or MetaCyc_GHSL_1385_MONOMER_475 or MetaCyc_GHSL_1385_MONOMER_476 or MetaCyc_GHSL_1385_MONOMER_477 or MetaCyc_GHSL_1385_MONOMER_478 or MetaCyc_GHSL_1385_MONOMER_479 or MetaCyc_GHSL_1385_MONOMER_480 or MetaCyc_GHSL_1385_MONOMER_481 or MetaCyc_GHSL_1385_MONOMER_482 or MetaCyc_GHSL_1385_MONOMER_483 or MetaCyc_GHSL_1385_MONOMER_484 or MetaCyc_GHSL_1385_MONOMER_485 or MetaCyc_GHSL_1385_MONOMER_486 or MetaCyc_GHSL_1385_MONOMER_487 or MetaCyc_GHSL_1385_MONOMER_488 or MetaCyc_GHSL_1385_MONOMER_489 or MetaCyc_GHSL_1385_MONOMER_490 or MetaCyc_GHSL_1385_MONOMER_491 or MetaCyc_GHSL_1385_MONOMER_492 or MetaCyc_GHSL_1385_MONOMER_493 or MetaCyc_GHSL_1385_MONOMER_494 or MetaCyc_GHSL_1385_MONOMER_495 or MetaCyc_GHSL_1385_MONOMER_496 or MetaCyc_GHSL_1385_MONOMER_497 or MetaCyc_GHSL_1385_MONOMER_498 or MetaCyc_GHSL_1385_MONOMER_499 or MetaCyc_GHSL_1385_MONOMER_500 or MetaCyc_GHSL_1385_MONOMER_501 or MetaCyc_GHSL_1385_MONOMER_502 or MetaCyc_GHSL_1385_MONOMER_503 or MetaCyc_GHSL_1385_MONOMER_504 or MetaCyc_GHSL_1385_MONOMER_505 or MetaCyc_GHSL_1385_MONOMER_506 or MetaCyc_GHSL_1385_MONOMER_507 or MetaCyc_GHSL_1385_MONOMER_508 or MetaCyc_GHSL_1385_MONOMER_509 or MetaCyc_GHSL_1385_MONOMER_510 or MetaCyc_GHSL_1385_MONOMER_511 or MetaCyc_GHSL_1385_MONOMER_512 or MetaCyc_GHSL_1385_MONOMER_513 or MetaCyc_GHSL_1385_MONOMER_514 or MetaCyc_GHSL_1385_MONOMER_515 or MetaCyc_GHSL_1385_MONOMER_516 or MetaCyc_GHSL_1385_MONOMER_517 or MetaCyc_GHSL_1385_MONOMER_518 or MetaCyc_GHSL_1385_MONOMER_519 or MetaCyc_GHSL_1385_MONOMER_520 or MetaCyc_GHSL_1385_MONOMER_521 or MetaCyc_GHSL_1385_MONOMER_522 or MetaCyc_GHSL_1385_MONOMER_523 or MetaCyc_GHSL_1385_MONOMER_524 or MetaCyc_GHSL_1385_MONOMER_525 or MetaCyc_GHSL_1385_MONOMER_526 or MetaCyc_GHSL_1385_MONOMER_527 or MetaCyc_GHSL_1385_MONOMER_528 or MetaCyc_GHSL_1385_MONOMER_529 or MetaCyc_GHSL_1385_MONOMER_530 or MetaCyc_GHSL_1385_MONOMER_531 or MetaCyc_GHSL_1385_MONOMER_532 or MetaCyc_GHSL_1385_MONOMER_533 or MetaCyc_GHSL_1385_MONOMER_534 or MetaCyc_GHSL_1385_MONOMER_535 or MetaCyc_GHSL_1385_MONOMER_536 or MetaCyc_GHSL_1385_MONOMER_537 or MetaCyc_GHSL_1385_MONOMER_538 or MetaCyc_GHSL_1385_MONOMER_539 or MetaCyc_GHSL_1385_MONOMER_540 or MetaCyc_GHSL_1385_MONOMER_541 or MetaCyc_GHSL_1385_MONOMER_542 or MetaCyc_GHSL_1385_MONOMER_543 or MetaCyc_GHSL_1385_MONOMER_544 or MetaCyc_GHSL_1385_MONOMER_545 or MetaCyc_GHSL_1385_MONOMER_546 or MetaCyc_GHSL_1385_MONOMER_547 or MetaCyc_GHSL_1385_MONOMER_548 or MetaCyc_GHSL_1385_MONOMER_549 or MetaCyc_GHSL_1385_MONOMER_550 or MetaCyc_GHSL_1385_MONOMER_551 or MetaCyc_GHSL_1385_MONOMER_552 or MetaCyc_GHSL_1385_MONOMER_553 or MetaCyc_GHSL_1385_MONOMER_554 or MetaCyc_GHSL_1385_MONOMER_555 or MetaCyc_GHSL_1385_MONOMER_556 or MetaCyc_GHSL_1385_MONOMER_557 or MetaCyc_GHSL_1385_MONOMER_558 or MetaCyc_GHSL_1385_MONOMER_559 or MetaCyc_GHSL_1385_MONOMER_560 or MetaCyc_GHSL_1385_MONOMER_561 or MetaCyc_GHSL_1385_MONOMER_562 or MetaCyc_GHSL_1385_MONOMER_563 or MetaCyc_GHSL_1385_MONOMER_564 or MetaCyc_GHSL_1385_MONOMER_565 or MetaCyc_GHSL_1385_MONOMER_566 or MetaCyc_GHSL_1385_MONOMER_567 or MetaCyc_GHSL_1385_MONOMER_568 or MetaCyc_GHSL_1385_MONOMER_569 or MetaCyc_GHSL_1385_MONOMER_570 or MetaCyc_GHSL_1385_MONOMER_571 or MetaCyc_GHSL_1385_MONOMER_572 or MetaCyc_GHSL_1385_MONOMER_573 or MetaCyc_GHSL_1385_MONOMER_574 or MetaCyc_GHSL_1385_MONOMER_575 or MetaCyc_GHSL_1385_MONOMER_576 or MetaCyc_GHSL_1385_MONOMER_577 or MetaCyc_GHSL_1385_MONOMER_578 or MetaCyc_GHSL_1385_MONOMER_579 or MetaCyc_GHSL_1385_MONOMER_580 or MetaCyc_GHSL_1385_MONOMER_581 or MetaCyc_GHSL_1385_MONOMER_582 or MetaCyc_GHSL_1385_MONOMER_583 or MetaCyc_GHSL_1385_MONOMER_584 or MetaCyc_GHSL_1385_MONOMER_585 or MetaCyc_GHSL_1385_MONOMER_586 or MetaCyc_GHSL_1385_MONOMER_587 or MetaCyc_GHSL_1385_MONOMER_588 or MetaCyc_GHSL_1385_MONOMER_589 or MetaCyc_GHSL_1385_MONOMER_590 or MetaCyc_GHSL_1385_MONOMER_591 or MetaCyc_GHSL_1385_MONOMER_592 or MetaCyc_GHSL_1385_MONOMER_593 or MetaCyc_GHSL_1385_MONOMER_594 or MetaCyc_GHSL_1385_MONOMER_595 or MetaCyc_GHSL_1385_MONOMER_596 or MetaCyc_GHSL_1385_MONOMER_597 or MetaCyc_GHSL_1385_MONOMER_598 or MetaCyc_GHSL_1385_MONOMER_599 or MetaCyc_GHSL_1385_MONOMER_600 or MetaCyc_GHSL_1385_MONOMER_601 or MetaCyc_GHSL_1385_MONOMER_602 or MetaCyc_GHSL_1385_MONOMER_603 or MetaCyc_GHSL_1385_MONOMER_604 or MetaCyc_GHSL_1385_MONOMER_605 or MetaCyc_GHSL_1385_MONOMER_606 or MetaCyc_GHSL_1385_MONOMER_607 or MetaCyc_GHSL_1385_MONOMER_608 or MetaCyc_GHSL_1385_MONOMER_609 or MetaCyc_GHSL_1385_MONOMER_610 or MetaCyc_GHSL_1385_MONOMER_611 or MetaCyc_GHSL_1385_MONOMER_612 or MetaCyc_GHSL_1385_MONOMER_613 or MetaCyc_GHSL_1385_MONOMER_614 or MetaCyc_GHSL_1385_MONOMER_615 or MetaCyc_GHSL_1385_MONOMER_616 or MetaCyc_GHSL_1385_MONOMER_617 or MetaCyc_GHSL_1385_MONOMER_618 or MetaCyc_GHSL_1385_MONOMER_619 or MetaCyc_GHSL_1385_MONOMER_620 or MetaCyc_GHSL_1385_MONOMER_621 or MetaCyc_GHSL_1385_MONOMER_622 or MetaCyc_GHSL_1385_MONOMER_623 or MetaCyc_GHSL_1385_MONOMER_624 or MetaCyc_GHSL_1385_MONOMER_625 or MetaCyc_GHSL_1385_MONOMER_626 or MetaCyc_GHSL_1385_MONOMER_627 or MetaCyc_GHSL_1385_MONOMER_628 or MetaCyc_GHSL_1385_MONOMER_629 or MetaCyc_GHSL_1385_MONOMER_630 or MetaCyc_GHSL_1385_MONOMER_631 or MetaCyc_GHSL_1385_MONOMER_632 or MetaCyc_GHSL_1385_MONOMER_633 or MetaCyc_GHSL_1385_MONOMER_634 or MetaCyc_GHSL_1385_MONOMER_635 or MetaCyc_GHSL_1385_MONOMER_636 or MetaCyc_GHSL_1385_MONOMER_637 or MetaCyc_GHSL_1385_MONOMER_638 or MetaCyc_GHSL_1385_MONOMER_639 or MetaCyc_GHSL_1385_MONOMER_640 or MetaCyc_GHSL_1385_MONOMER_641 or MetaCyc_GHSL_1385_MONOMER_642 or MetaCyc_GHSL_1385_MONOMER_643 or MetaCyc_GHSL_1385_MONOMER_644 or MetaCyc_GHSL_1385_MONOMER_645 or MetaCyc_GHSL_1385_MONOMER_646 or MetaCyc_GHSL_1385_MONOMER_647 or MetaCyc_GHSL_1385_MONOMER_648 or MetaCyc_GHSL_1385_MONOMER_649 or MetaCyc_GHSL_1385_MONOMER_650 or MetaCyc_GHSL_1385_MONOMER_651 or MetaCyc_GHSL_1385_MONOMER_652 or MetaCyc_GHSL_1385_MONOMER_653 or MetaCyc_GHSL_1385_MONOMER_654 or MetaCyc_GHSL_1385_MONOMER_655 or MetaCyc_GHSL_1385_MONOMER_656 or MetaCyc_GHSL_1385_MONOMER_657 or MetaCyc_GHSL_1385_MONOMER_658 or MetaCyc_GHSL_1385_MONOMER_659 or MetaCyc_GHSL_1385_MONOMER_660 or MetaCyc_GHSL_1385_MONOMER_661 or MetaCyc_GHSL_1385_MONOMER_662 or MetaCyc_GHSL_1385_MONOMER_663 or MetaCyc_GHSL_1385_MONOMER_664 or MetaCyc_GHSL_1385_MONOMER_665 or MetaCyc_GHSL_1385_MONOMER_666 or MetaCyc_GHSL_1385_MONOMER_667 or MetaCyc_GHSL_1385_MONOMER_668 or MetaCyc_GHSL_1385_MONOMER_669 or MetaCyc_GHSL_1385_MONOMER_670 or MetaCyc_GHSL_1385_MONOMER_671 or MetaCyc_GHSL_1385_MONOMER_672 or MetaCyc_GHSL_1385_MONOMER_673 or MetaCyc_GHSL_1385_MONOMER_674 or MetaCyc_GHSL_1385_MONOMER_675 or MetaCyc_GHSL_1385_MONOMER_676 or MetaCyc_GHSL_1385_MONOMER_677 or MetaCyc_GHSL_1385_MONOMER_678 or MetaCyc_GHSL_1385_MONOMER_679 or MetaCyc_GHSL_1385_MONOMER_680 or MetaCyc_GHSL_1385_MONOMER_681 or MetaCyc_GHSL_1385_MONOMER_682 or MetaCyc_GHSL_1385_MONOMER_683 or MetaCyc_GHSL_1385_MONOMER_684 or MetaCyc_GHSL_1385_MONOMER_685 or MetaCyc_GHSL_1385_MONOMER_686 or MetaCyc_GHSL_1385_MONOMER_687 or MetaCyc_GHSL_1385_MONOMER_688 or MetaCyc_GHSL_1385_MONOMER_689 or MetaCyc_GHSL_1385_MONOMER_690 or MetaCyc_GHSL_1385_MONOMER_691 or MetaCyc_GHSL_1385_MONOMER_692 or MetaCyc_GHSL_1385_MONOMER_693 or MetaCyc_GHSL_1385_MONOMER_694 or MetaCyc_GHSL_1385_MONOMER_695 or MetaCyc_GHSL_1385_MONOMER_696 or MetaCyc_GHSL_1385_MONOMER_697 or MetaCyc_GHSL_1385_MONOMER_698 or MetaCyc_GHSL_1385_MONOMER_699 or MetaCyc_GHSL_1385_MONOMER_700